Fatty acid biosynthesis in Firmicutes bacterium HGW-Firmicutes-16
Subsystem of 2013777.0 (lanl/friendlyNets), a genome-scale metabolic model of Firmicutes bacterium HGW-Firmicutes-16. It holds 10 reactions and 6 genes.
The model file names no subsystems; reactions are grouped by the subsystem or pathway that their identifiers have in BiGG, VMH, KEGG or MetaCyc, so a group may be only a fragment of its pathway.

- R-3-hydroxypalmitoyl-acyl-carrierprotein- + NADP ⇌ 3-oxohexadecanoyl-acp + NADPH in the cytosol. (3R)-3-Hydroxypalmitoyl-[acyl-carrier-protein]:NADP+ oxidoreductase (EC 1.1.1.100, 2.3.1.85, 2.3.1.86), encoded by PKM72057.1 or PKM73589.1.
- D-3-Hydroxydodecanoyl-[acp] + NADP ⇌ 3-oxododecanoyl-acp + NADPH in the cytosol. (3R)-3-Hydroxydodecanoyl-[acyl-carrier-protein]:NADP+ oxidoreductase (EC 1.1.1.100, 2.3.1.85, 2.3.1.86), encoded by PKM72057.1 or PKM73589.1.
- (R)-3-Hydroxydecanoyl-[acyl-carrier protein] + NADP ⇌ 3-oxodecanoyl-acp + NADPH + H+ in the cytosol. (3R)-3-Hydroxydecanoyl-[acyl-carrier-protein]:NADP+ oxidoreductase (EC 1.1.1.100, 2.3.1.85, 2.3.1.86), encoded by PKM72057.1 or PKM73589.1.
- D-3-Hydroxyhexanoyl-[acp] + NADP ⇌ 3-Oxohexanoyl-[acp] + NADPH in the cytosol. (3R)-3-Hydroxyhexanoyl-[acyl-carrier-protein]:NADP+ oxidoreductase (EC 1.1.1.100, 2.3.1.85, 2.3.1.86), encoded by PKM72057.1 or PKM73589.1.
- Malonyl-CoA + H+ + ACP ⇌ Malonyl-acyl-carrierprotein- + CoA in the cytosol. Malonyl-CoA:[acyl-carrier-protein] S-malonyltransferase (EC 2.3.1.39, 2.3.1.85, 2.3.1.86), encoded by PKM71955.1 or PKM72514.1.
- (R)-3-Hydroxybutanoyl-[acyl-carrier protein] + NADP ⇌ Acetoacetyl-ACP + NADPH in the cytosol. (3R)-3-Hydroxybutanoyl-[acyl-carrier protein]:NADP+ oxidoreductase (EC 1.1.1.100, 2.3.1.85, 2.3.1.86), encoded by PKM72057.1 or PKM73589.1.
- ATP + CoA + Palmitate → Palmitoyl-CoA + PPi + AMP + H+ in the cytosol. Palmitate:CoA ligase (AMP-forming) (EC 6.2.1.3), encoded by PKM72157.1 or PKM73798.1.
- HMA + NADP ⇌ 3-oxotetradecanoyl-acp + NADPH in the cytosol. (3R)-3-Hydroxytetradecanoyl-[acyl-carrier-protein]:NADP+ oxidoreductase (EC 1.1.1.100, 2.3.1.85, 2.3.1.86), encoded by PKM72057.1 or PKM73589.1.
- Acetyl-CoA + ACP ⇌ Acetyl-ACP + CoA in the cytosol. acetyl-CoA:[acyl-carrier-protein] S-acetyltransferase (EC 2.3.1.179, 2.3.1.180, 2.3.1.38), encoded by PKM71955.1 or PKM72514.1.
- (R)-3-Hydroxyoctanoyl-[acyl-carrier protein] + NADP ⇌ 3-oxooctanoyl-acp + NADPH + H+ in the cytosol. (3R)-3-Hydroxyoctanoyl-[acyl-carrier-protein]:NADP+ oxidoreductase (EC 1.1.1.100, 2.3.1.85, 2.3.1.86), encoded by PKM72057.1 or PKM73589.1.